SRR22360822_bin.23 (ParkinsonLab/Chicken_microbiome): PEPTIDOGLYCANSYN-PWY2
Organism: an organism or community that the file does not name
14 reactions and 9 genes.

1. glutamate racemase (rxn00193_c0), EC 5.1.1.3
   L-Glutamate ⇌ D-Glutamate  (cytosol)
   Genes: k141_170340_2154_1447

2. UDP-N-acetylmuramoyl-L-alanine:D-glutamate ligase(ADP-forming) (rxn02008_c0), EC 6.3.2.9
   ATP + D-Glutamate + UDP-N-acetylmuramoyl-L-alanine → Phosphate + H+ + ADP + UDP-N-acetylmuramoyl-L-alanyl-D-glutamate  (cytosol)
   Genes: k141_123593_5610_4294

3. UDP-N-acetylmuramoyl-L-alanyl-D-glutamate:(L)-meso-2,6-diaminoheptanedioate gamma-ligase (ADP-forming) (rxn02011_c0), EC 6.3.2.13
   ATP + UDP-N-acetylmuramoyl-L-alanyl-D-glutamate + meso-2,6-Diaminopimelate → Phosphate + H+ + ADP + UDP-N-acetylmuramoyl-L-alanyl-D-gamma-glutamyl-meso-2-6-diaminopimelate  (cytosol)
   Genes: k141_114345_10232_8814

4. UDP-N-acetylmuramoyl-L-alanyl-D-glutamyl-meso-2,6-diaminoheptanedioate:D-alanyl-D-alanine ligase(ADP-forming) (rxn03164_c0), EC 6.3.2.10
   ATP + Ala-Ala + UDP-N-acetylmuramoyl-L-alanyl-D-gamma-glutamyl-meso-2-6-diaminopimelate → Phosphate + H+ + ADP + UDP-N-acetylmuramoyl-L-alanyl-D-glutamyl-6-carboxy-L-lysyl-D-alanyl- D-alanine  (cytosol)
   Genes: k141_114345_8778_7453

5. UDP-N-acetylmuramoyl-L-alanyl-gamma-D-glutamyl-meso-2,6-diaminopimeloyl-D-alanyl-D-alanine:undecaprenyl-phosphate phospho-N-acetylmuramoyl-pentapeptide-transferase (rxn03904_c0), EC 2.7.8.13
   UDP-N-acetylmuramoyl-L-alanyl-D-glutamyl-6-carboxy-L-lysyl-D-alanyl- D-alanine + Undecaprenylphosphate ⇌ UMP + Undecaprenyl-diphospho-N-acetylmuramoyl-L-alanyl-D-glutamyl-meso-2-6-diaminopimeloyl-D-alanyl-D-alanine  (cytosol)
   Genes: k141_114345_7336_6455

6. UDPMurAc(oyl-L-Ala-D-gamma-Glu-L-Lys-D-Ala-D-Ala):undecaprenyl-phosphate phospho-N-acetylmuramoyl-pentapeptide-transferase (rxn03903_c0), EC 2.7.8.13
   Undecaprenylphosphate + UDPMurAc(oyl-L-Ala-D-gamma-Glu-L-Lys-D-Ala-D-Ala) ⇌ UMP + MurAc(oyl-L-Ala-D-gamma-Glu-L-Lys-D-Ala-D-Ala)-diphospho- undecaprenol  (cytosol)
   Genes: k141_114345_7336_6455

7. UDP-N-acetyl-D-glucosamine:N-acetyl-alpha-D-muramyl(oyl-L-Ala-gamma-D-Glu-L-Lys-D-Ala-D-Ala)-diphosphoundecaprenol 4-beta-N-acetylglucosaminlytransferase (rxn03933_c0), EC 2.4.1.227
   UDP-N-acetylglucosamine + MurAc(oyl-L-Ala-D-gamma-Glu-L-Lys-D-Ala-D-Ala)-diphospho- undecaprenol ⇌ UDP + Undecaprenyl-diphospho-N-acetylmuramoyl-(N-acetylglucosamine)-L-alanyl-gamma-D-glutamyl-L-lysyl-D-alanyl-D-alanine  (cytosol)
   Genes: k141_114345_5245_4124

8. UDP-N-acetyl-D-glucosamine:undecaprenyl-diphospho-N-acetylmuramoyl-L-alanyl-gamma-D-glutamyl-meso-2,6-diaminopimeloyl-D-alanyl-D-alanine 4-beta-N-acetylglucosaminlytransferase (rxn03408_c0), EC 2.4.1.227
   UDP-N-acetylglucosamine + Undecaprenyl-diphospho-N-acetylmuramoyl-L-alanyl-D-glutamyl-meso-2-6-diaminopimeloyl-D-alanyl-D-alanine ⇌ UDP + Undecaprenyl-diphospho-N-acetylmuramoyl--N-acetylglucosamine-L-ala-D-glu-meso-2-6-diaminopimeloyl-D-ala-D-ala  (cytosol)
   Genes: k141_114345_5245_4124

9. Phosphoenolpyruvate:UDP-N-acetyl-D-glucosamine 1-carboxyvinyl-transferase (rxn00461_c0), EC 2.5.1.7
   Phosphoenolpyruvate + UDP-N-acetylglucosamine → Phosphate + UDP-N-acetylglucosamine enolpyruvate  (cytosol)

10. UDP-N-acetylmuramate:NADP+ oxidoreductase (rxn02284_c0), EC 1.3.1.98, 1.1.1.158
   H+ + UDP-N-acetylglucosamine enolpyruvate + NADH → NAD + UDP-MurNAc  (cytosol)
   Genes: k141_57957_2_823

11. UDP-N-acetylmuramate:L-alanine ligase (ADP-forming) (rxn02286_c0), EC 6.3.2.8
   ATP + L-Alanine + UDP-MurNAc → Phosphate + H+ + ADP + UDP-N-acetylmuramoyl-L-alanine  (cytosol)
   Genes: k141_80947_5797_4493

12. UDP-N-acetylmuramate:NADP+ oxidoreductase (rxn02285_c0), EC 1.3.1.98, 1.1.1.158
   H+ + NADPH + UDP-N-acetylglucosamine enolpyruvate → NADP + UDP-MurNAc  (cytosol)
   Genes: k141_57957_2_823

13. D-AlanineD-Alanine ligase (ADP-forming) (rxn00851_c0), EC 6.3.2.4
   ATP + 2 D-Alanine → Phosphate + H+ + ADP + Ala-Ala  (cytosol)
   Genes: k141_80947_4437_3385

14. UDP-N-acetylmuramoyl-L-alanyl-D-glutamyl-L-lysine:alanyl-D-alanine ligase (ADP-forming) (rxn03140_c0), EC 6.3.2.10
   ATP + Ala-Ala + UDP-N-acetylmuramoyl-L-alanyl-D-glutamyl-L-lysine → Phosphate + H+ + ADP + UDP-N-acetylmuramoyl-L-alanyl-D-glutamyl-L-lysyl-D-alanyl-D-alanine  (cytosol)
   Genes: k141_114345_8778_7453

Genes: k141_170340_2154_1447, k141_80947_4437_3385, k141_123593_5610_4294, k141_114345_10232_8814, k141_57957_2_823, k141_80947_5797_4493, k141_114345_8778_7453, k141_114345_5245_4124, k141_114345_7336_6455